One subsystem of 180_genome (pavan-kumar-s/community_modelling), a genome-scale metabolic model of an organism or community that the file does not name: 3 reactions and 1 gene.

reaction | equation | compartment | EC | gene rule | PMID
ATP:D-glucose 6-phosphotransferase | D-Glucose + ATP => H+ + ADP + D-glucose-6-phosphate | cytosol | 2.7.1.1, 2.7.1.2 | NODE_1_2132377_2133288 | -
ATP:beta-D-glucose 6-phosphotransferase | ATP + beta-D-Glucose => H+ + ADP + beta-D-Glucose 6-phosphate | cytosol | 2.7.1.1, 2.7.1.2 | NODE_1_2132377_2133288 | -
ATP:alpha-D-glucose 6-phosphotransferase | ATP + ALPHA-D-GLUCOSE => H+ + ADP + 6-O-phosphonato-alpha-D-glucopyranose | cytosol | 2.7.1.1, 2.7.1.2 | NODE_1_2132377_2133288 | -

Subsystem: trehalose degradation I (low osmolarity)